139.96 (emmamglass/PATHGENN): Riboflavin metabolism
Organism: Borreliella burgdorferi
3 reactions and 3 genes.
The model file names no subsystems; reactions are grouped by the subsystem or pathway that their identifiers have in BiGG, VMH, KEGG or MetaCyc, so a group may be only a fragment of its pathway.
Gene identifiers with a prefix, such as hmn:HM131_02740, appear to be sequence matches in KEGG and can belong to other species.

- 5-Amino-6--5-phosphoribitylaminouracil + H2O => 4--1-D-Ribitylamino-5-aminouracil + Phosphate in the cytosol. 5-amino-6-(5-phosphoribitylamino)uracil phosphatase (EC 3.1.3.-, 3.1.3.104), encoded by hmn:HM131_02740 or fnf:BSQ88_05155.
- Riboflavin + ATP <=> FMN + ADP in the cytosol. ATP:riboflavin 5'-phosphotransferase (EC 2.7.1.26), encoded by sbr:SY1_23010.
- ATP + FMN => PPi + FAD in the cytosol. ATP:FMN adenylyltransferase (EC 2.7.7.2), encoded by sbr:SY1_23010.